Citrate cycle (TCA cycle) in Clostridium sp. MD294
Subsystem of 97138.0 (lanl/friendlyNets), a genome-scale metabolic model of Clostridium sp. MD294. It holds 6 reactions and 11 genes.
The model file names no subsystems; reactions are grouped by the subsystem or pathway that their identifiers have in BiGG, VMH, KEGG or MetaCyc, so a group may be only a fragment of its pathway.

reaction | equation | compartment | EC | gene rule | PMID
Pyruvate:carbon-dioxide ligase (ADP-forming) | ATP + Pyruvate + H2CO3 -> Oxaloacetate + ADP + Phosphate + H+ | cytosol | 6.4.1.1 | USF30661.1 | -
acetyl-CoA:oxaloacetate C-acetyltransferase (thioester-hydrolysing) | H2O + Acetyl-CoA + Oxaloacetate -> CoA + H+ + Citrate | cytosol | 2.3.3.1, 2.3.3.16, 2.3.3.3 | USF29703.1 | -
citrate hydro-lyase (cis-aconitate-forming) | Citrate <-> H2O + cis-Aconitate | cytosol | 4.2.1.3, 4.2.1.4 | USF28974.1 | -
isocitrate hydro-lyase (cis-aconitate-forming) | Isocitrate <-> cis-Aconitate + H2O | cytosol | 4.2.1.3 | USF28974.1 | -
(S)-malate hydro-lyase (fumarate-forming) | L-Malate <-> H2O + Fumarate | cytosol | 4.2.1.2 | USF29315.1 or USF29314.1 | -
2-oxoglutarate:ferredoxin oxidoreductase (decarboxylating) | CoA + 2-Oxoglutarate + 2 Oxidizedferredoxin -> CO2 + H+ + Succinyl-CoA + 2 Reducedferredoxin | cytosol | 1.2.7.3 | USF30565.1 or USF30568.1 or USF30407.1 or USF30566.1 or USF30408.1 or USF30567.1 | -

Genes: USF30661.1, USF29315.1, USF29314.1, USF28974.1, USF29703.1, USF30565.1, USF30568.1, USF30407.1, USF30566.1, USF30408.1, USF30567.1